Path2Models BMID000000141449: Butanoate metabolism
Organism: Thioalkalivibrio sp. (strain HL-EbGR7)
14 reactions and 19 genes.
The model assigns no subsystems; reactions are grouped by the KEGG pathway of their KEGG reaction, so a group may be only a fragment of its pathway. Arrows are two-way because the pipeline did not curate directions.

1. Acetyl-CoA:acetyl-CoA C-acetyltransferase (MNXR341_i), EC 2.3.1.16, 2.3.1.9
   CoA + acetoacetyl-CoA(4-) ⇌ 2 acetyl-CoA(4-)  (intracellular)
   Genes: Tgr7_1514
   KEGG R00238

2. Acetyl-CoA:formate C-acetyltransferase (MNXR4175_i), EC 1.97.1.4, 2.3.1.54
   CoA + pyruvate ⇌ acetyl-CoA(4-) + formate  (intracellular)
   Genes: Tgr7_0145 or Tgr7_2256 or Tgr7_2454 or Tgr7_2455 or Tgr7_2456
   KEGG R00212

3. pyruvate:ferredoxin 2-oxidoreductase (CoA-acetylating) (MNXR56605_i), EC 1.2.7.-, 1.2.7.1
   H(+) + CO(2) + reduced ferredoxin + acetyl-CoA(4-) ⇌ CoA + oxidized ferredoxin + pyruvate  (intracellular)
   Genes: Tgr7_0145 or Tgr7_2256 or Tgr7_2454 or Tgr7_2455 or Tgr7_2456
   KEGG R01196

4. pyruvate:pyruvate acetaldehydetransferase (decarboxylating) (MNXR392_i), EC 2.2.1.6, 4.1.3.18
   H(+) + 2 pyruvate ⇌ CO(2) + 2-acetyllactate  (intracellular)
   Genes: Tgr7_2157 or Tgr7_2158 or MetaCyc_GH5B_2190_MONOMER
   KEGG R00006, R00226

5. Butanoyl-CoA:acetate CoA-transferase (MNXR980_i), EC 2.8.3.8
   acetyl-CoA(4-) + butyrate ⇌ butanoyl-CoA + acetate  (intracellular)
   KEGG R01179

6. butanal:NADP+ oxidoreductase (CoA-acylating) (MNXR6304_i), EC 1.2.1.10, 1.2.1.57
   H(+) + butanoyl-CoA + NADPH ⇌ butanal + CoA + NADP(+)  (intracellular)
   KEGG R01173

7. R03545 (MNXR5472_i), EC 1.1.1.-
   H(+) + butanal + NADPH ⇌ butan-1-ol + NADP(+)  (intracellular)
   KEGG R03545

8. Succinate-semialdehyde:NADP+ oxidoreductase (MNXR4910_i), EC 1.2.1.16, 1.2.1.79
   2 H(+) + succinate(2-) + NADPH ⇌ 4-oxobutanoate + H2O + NADP(+)  (intracellular)
   Genes: Tgr7_0333 or MetaCyc_GH5B_333_MONOMER
   KEGG R00714

9. (R)-3-Hydroxybutanoyl-CoA:NADP+ oxidoreductase (MNXR11014_i), EC 1.1.1.36
   H(+) + acetoacetyl-CoA(4-) + NADPH ⇌ (R)-3-hydroxybutanoyl-CoA(4-) + NADP(+)  (intracellular)
   Genes: Tgr7_1515 or Tgr7_1519
   KEGG R01977

10. R04254 (MNXR36007_i), EC 2.3.1.-
   CoA + poly(3-hydroxybutyrate) ⇌ (R)-3-hydroxybutanoyl-CoA(4-)  (intracellular)
   Genes: Tgr7_1512
   KEGG R04254

11. (3R)-3-Hydroxybutanoyl-CoA hydro-lyase (MNXR154_i), EC 1.1.1.36, 4.2.1.55
   H2O + crotonoyl-CoA(4-) ⇌ (R)-3-hydroxybutanoyl-CoA(4-)  (intracellular)
   KEGG R03027

12. Succinate-semialdehyde:NAD+ oxidoreductase (MNXR4909_i), EC 1.2.1.16, 1.2.1.24
   2 H(+) + NADH(2-) + succinate(2-) ⇌ 4-oxobutanoate + H2O + NAD(+)  (intracellular)
   Genes: Tgr7_0333
   KEGG R00713

13. Succinate:ubiquinone oxidoreductase (MNXR35686_i), EC 1.3.5.1
   succinate(2-) + Ubiquinone ⇌ Ubiquinol + fumarate(2-)  (intracellular)
   Genes: Tgr7_1465 or Tgr7_1466 or Tgr7_1467 or Tgr7_1481
   KEGG R02164

14. (S)-3-Hydroxybutanoyl-CoA hydro-lyase (MNXR1863_i), EC 4.2.1.-, 4.2.1.116, 4.2.1.17, 4.2.1.55
   H2O + crotonoyl-CoA(4-) ⇌ (S)-3-hydroxybutanoyl-CoA(4-)  (intracellular)
   Genes: MetaCyc_GH5B_83_MONOMER
   KEGG R03026

Genes: Tgr7_1514, Tgr7_0333, MetaCyc_GH5B_333_MONOMER, Tgr7_2157, Tgr7_2158, MetaCyc_GH5B_2190_MONOMER, Tgr7_1515, Tgr7_1519, Tgr7_1512, Tgr7_0145, Tgr7_2256, Tgr7_2454, Tgr7_2455, Tgr7_2456, Tgr7_1465, Tgr7_1466, Tgr7_1467, Tgr7_1481, MetaCyc_GH5B_83_MONOMER